AGORA2 Staphylococcus aureus subsp aureus JKD6159: Exchange/demand reaction
Organism: Staphylococcus aureus subsp aureus JKD6159
186 reactions and 111 genes.

1. Demand for ATP, Cytosolic
   ATP + Water => ADP + proton + hydrogenphosphate  (cytosol)

2. DNA replication
   => DNA replication  (cytosol)
   Genes: SAA6159_RS05890 and (SAA6159_RS10845 or SAA6159_RS01765) and unknown gene and SAA6159_RS07940 and SAA6159_RS00030 and SAA6159_RS00025 and SAA6159_RS02280 and SAA6159_RS09920 and SAA6159_RS09925 and SAA6159_RS02230 and SAA6159_RS08525 and SAA6159_RS05795 and unknown gene and SAA6159_RS08065 and SAA6159_RS07560 and SAA6159_RS07105 and SAA6159_RS05680 and SAA6159_RS08620 and SAA6159_RS07565 and SAA6159_RS00005 and SAA6159_RS06485 and SAA6159_RS00010 and SAA6159_RS06490

3. Protein biosynthesis
   => Protein biosynthesis  (cytosol)
   Genes: SAA6159_RS02665 and SAA6159_RS01760 and SAA6159_RS05700 and SAA6159_RS09900 and SAA6159_RS05280 and SAA6159_RS08275 and SAA6159_RS05815 and SAA6159_RS11615 and SAA6159_RS02640 and SAA6159_RS11540 and SAA6159_RS02670 and SAA6159_RS09905 and SAA6159_RS11590 and SAA6159_RS11630 and SAA6159_RS11545 and SAA6159_RS11655 and SAA6159_RS11665 and SAA6159_RS07010 and SAA6159_RS11600 and SAA6159_RS02590 and SAA6159_RS02630 and unknown gene and SAA6159_RS08770 and SAA6159_RS08495 and SAA6159_RS08005 and (SAA6159_RS14480 or SAA6159_RS06385 or SAA6159_RS07885) and SAA6159_RS08410 and SAA6159_RS05925 and SAA6159_RS11565 and SAA6159_RS05275 and SAA6159_RS08500 and (SAA6159_RS02455 or SAA6159_RS02460) and SAA6159_RS02580 and SAA6159_RS02990 and SAA6159_RS08715 and SAA6159_RS11575 and SAA6159_RS04525 and SAA6159_RS08060 and SAA6159_RS08215 and SAA6159_RS02315 and SAA6159_RS08935 and SAA6159_RS05220 and SAA6159_RS11495 and SAA6159_RS11645 and SAA6159_RS10970 and SAA6159_RS11640 and SAA6159_RS05830 and SAA6159_RS11585 and SAA6159_RS00045 and SAA6159_RS05570 and SAA6159_RS06015 and SAA6159_RS11625 and SAA6159_RS11580 and SAA6159_RS08350 and (SAA6159_RS06390 or SAA6159_RS11595) and SAA6159_RS01770 and SAA6159_RS02415 and SAA6159_RS11650 and SAA6159_RS11610 and SAA6159_RS08515 and SAA6159_RS11500 and SAA6159_RS05740 and SAA6159_RS11605 and SAA6159_RS11535 and SAA6159_RS02635 and SAA6159_RS14155 and SAA6159_RS09895 and SAA6159_RS11620 and SAA6159_RS00075 and SAA6159_RS08280 and SAA6159_RS08360 and SAA6159_RS11570 and unknown genes and SAA6159_RS11525 and SAA6159_RS11660 and SAA6159_RS11635

4. RNA transcription
   => RNA transcription  (cytosol)
   Genes: SAA6159_RS00100 and SAA6159_RS05825 and SAA6159_RS07025 and unknown gene and SAA6159_RS05790 and SAA6159_RS00105 and SAA6159_RS02655 and SAA6159_RS14150 and SAA6159_RS02650 and SAA6159_RS07935 and unknown gene and SAA6159_RS05980 and SAA6159_RS11530

Boundary reactions, cytosol, leaves the system: 4-Hydroxy-benzyl alcohol; 5-deoxyribose; 5-Methylthio-D-ribose; S-Adenosyl-4-methylthio-2-oxobutanoate; Hydroquinone; Sodium; Biotin; 5-Deoxyadenosine; teichuronic acid (GlcA + GalNac, 45 repeating unit).

Boundary reactions, cytosol, both ways: 4,5-dihydroxy-2,3-pentanedione; Produced biomass; Peptidoglycan polymer (n-1 subunits); Sulfur.

Boundary reactions, extracellular space, both ways: 2-Oxobutanoate; 4-Amino-5-hydroxymethyl-2-methylpyrimidine; 5-Aminosalicylic Acid (Mesalamine); 7-Aminoclonazepam; Acetate; N-Acetyl-5-Aminosalicylic Acid; Acetaldehyde; N-acetyl-D-glucosamine; N-Acetylisoniazid; N-acetylneuraminate; (R)-Acetoin; Adenine; Adenosine; Adenosylcobalamin; 2-Oxoglutarate; D-alanine; L-alanine; L-alanyl-L-aspartate; L-alanyl-L-glutamine; L-alanyl-L-glutamate; L-alanylglycine; L-alanyl-L-histidine; L-alanyl-L-leucine; L-alanyl-L-threonine; 7-Amino Nitrozepam; L-arabinose; Arbutin; L-arginine; Arsenobetaine; arsenite; arsenate; L-aspartate; Biotin; benzoate; Benzamide; calcium(2+); Cob(I)alamin; Cadmium; L-cysteinylglycine; Chloramphenicol; Choline; Choline sulfate; Citrate; Chloride; Carbon dioxide; Co2+; L-Carnitine; crotonobetaine; Cu2+; L-cysteine; Cytidine; Clonazepam; 2-deoxyadenosine; Deoxycytidine; Gemcitabine; 2,2-Difluorodeoxyuridine; Deoxyguanosine; Diacetyl; Deoxyinosine; 2-deoxy-D-ribose; Deoxyuridine; Ethanol; formaldehyde; Fe2+; Fe3+; Ferrichrome; Folate; Formate; D-Fructose; L-Fucose 1-phosphate; D-Glucose 6-phosphate; D-Galactose; galactitol; D-Glucosamine; gamma-butyrobetaine; D-glucose; D-gluconate; L-glutamine; L-glutamate; Glycine; Glycyl-L-asparagine; Glycyl-L-aspartate; glycine betaine; Glycerol; Glycerol 3-phosphate; Gly-Cys; Glycyl-L-glutamine; Glycyl-L-glutamate; Glycylleucine; Glycyl-L-methionine; Glycylphenylalanine; Glycylproline; Glycyl-L-tyrosine; proton; Water; Hydrogen sulfide; Hg2+; L-histidine; L-isoleucine; Inosine; Isoniazid; potassium; D-lactate; L-lactate; Lactose; L-leucine; L-lysine; L-malate; Maltose; Maltohexaose; maltotriose; D-Mannose; D-Mannose 6-phosphate; methanol; D-Methionine; L-methionine; L-methionyl-L-alanine; L-methionine-R-sulfoxide; L-Methionine Sulfoxide; magnesium; Mn2+; D-Mannitol; Menaquinone 7; Menaquinone 8; Nitrous oxide; Sodium; Nicotinate; Nicotinamide; Nitrosochloramphenicol; Ammonium; nickel; Nitric oxide; Nitrite; Nitrate; Nitrazepam, Benzalin, Neozepam; O2; Ornithine; Lead; Protoheme; hydrogenphosphate; Pimelate; (R)-Pantothenate; Diphosphate; L-proline; Putrescine; R406; R788 (Fostamatinib); D-ribose; Riboflavin; Salicin.

Boundary reactions, extracellular space, both ways: D-glucitol; D-serine; L-serine; Siroheme; sulfate; Spermidine; Succinate; Sucrose; Thiamin; Thymidine; trimethylamine; Trimethylamine N-oxide; Trehalose; uracil; Urea; Uridine; L-valine; Xanthine; Zinc.